Lactobacillus iners LactinV 01V1-a (Tjmoutinho/Lactobacillus): superpathway of chorismate metabolism
Organism: Lactobacillus iners
3 reactions and 1 gene.
The model file names no subsystems; reactions are grouped by the subsystem or pathway that their identifiers have in BiGG, VMH, KEGG or MetaCyc, so a group may be only a fragment of its pathway.

reaction | equation | compartment | EC | gene rule | PMID
GTP 7,8-8,9-dihydrolase | H2O + GTP => Formate + H+ + 7,8-Dihydroneopterin 3'-triphosphate | cytosol | 3.5.4.16 | 879297_._3_._peg_._1187 | -
1,4-dihydroxy-2-naphthoate octaprenyltransferase | 1-4-Dihydroxy-2-naphthoate + Farnesylfarnesylgeraniol => CO2 + PPi + 2-Demethylmenaquinol 8 | cytosol | 2.5.1.74 | - | -
S-adenosylmethione:2-demthylmenaquinole methyltransferase (menaquinone 8) | S-Adenosyl-L-methionine + 2-Demethylmenaquinol 8 => S-Adenosyl-homocysteine + H+ + Menaquinol 8 | cytosol | 2.1.1.163 | - | -